One subsystem of AGORA2 Salmonella enterica subsp enterica serovar Agona str 26 F 98, a genome-scale metabolic model of Salmonella enterica subsp enterica serovar Agona str 26 F 98, version 2.01: 19 reactions and 18 genes.

1. 1-deoxy-D-xylulose 5-phosphate synthase, EC 4.1.3.37
   Glyceraldehyde 3-phosphate + H+ + Pyruvate -> CO2 + 1-deoxy-D-xylulose 5-phosphate  (cytosol)
   Genes: 1265681.3.3261.peg

2. 1-deoxy-D-xylulose reductoisomerase, reversible, EC 1.1.1.267
   1-deoxy-D-xylulose 5-phosphate + H+ + NADPH <-> 2-C-methyl-D-erythritol 4-phosphate + NADP+  (cytosol)
   Genes: SA26_RS09885 or WP_000811905.1

3. 2-C-methyl-D-erythritol 4-phosphate cytidylyltransferase, EC 2.7.7.60
   2-C-methyl-D-erythritol 4-phosphate + CTP + H+ -> 4-(cytidine 5-diphospho)-2-C-methyl-D-erythritol + Diphosphate  (cytosol)
   Genes: SA26_RS18735 or WP_000741640.1

4. 4-(cytidine 5-diphospho)-2-C-methyl-D-erythritol kinase, EC 2.7.1.148
   4-(cytidine 5-diphospho)-2-C-methyl-D-erythritol + ATP -> 2-phospho-4-(cytidine 5-diphospho)-2-C-methyl-D-erythritol + ADP + H+  (cytosol)
   Genes: SA26_RS13230

5. 2-C-methyl-D-erythritol 2,4-cyclodiphosphate synthase, EC 4.6.1.12
   2-phospho-4-(cytidine 5-diphospho)-2-C-methyl-D-erythritol -> 2-C-methyl-D-erythritol 2,4-cyclodiphosphate + CMP  (cytosol)
   Genes: WP_001219244.1 or SA26_RS18730

6. 2C-methyl-D-erythritol 2,4 cyclodiphosphate dehydratase, EC 1.17.7.1
   2-C-methyl-D-erythritol 2,4-cyclodiphosphate + NADH -> 1-hydroxy-2-methyl-2-(E)-butenyl 4-diphosphate + H2O + NAD+  (cytosol)
   Genes: SA26_RS08060

7. 1-hydroxy-2-methyl-2-(E)-butenyl 4-diphosphate reductase (dmpp), EC 1.17.1.2
   1-hydroxy-2-methyl-2-(E)-butenyl 4-diphosphate + H+ + NADH -> Dimethylallyl diphosphate + H2O + NAD+  (cytosol)
   Genes: WP_001166428.1 or SA26_RS23860

8. Dimethylallyl-diphosphate:aspulvinone-E dimethylallyltransferase
   Aspulvinone E + 2 Dimethylallyl diphosphate <-> Aspulvinone H + 2 Diphosphate  (cytosol)
   Genes: SA26_RS13425

9. 4-hydroxy-3-methylbut-2-enyl diphosphate reductase (NADP), reversible, EC 1.17.1.2
   1-hydroxy-2-methyl-2-(E)-butenyl 4-diphosphate + H+ + NADPH <-> Dimethylallyl diphosphate + H2O + NADP+  (cytosol)
   Genes: SA26_RS23860 or WP_001166428.1

10. dimethylallyl-diphosphate:leachianone-G 2-dimethylallyltransferase
   Dimethylallyl diphosphate + Leachianone G <-> Diphosphate + Sophoraflavanone G  (cytosol)
   Genes: SA26_RS15825

11. dimethylallyl-diphosphate:naringenin 8-dimethylallyltransferase
   Dimethylallyl diphosphate + Naringenin <-> Flavaprenin + Diphosphate  (cytosol)
   Genes: WP_000139636.1 or SA26_RS12015

12. 1-hydroxy-2-methyl-2-(E)-butenyl 4-diphosphate reductase (ipdp), EC 1.17.1.2
   1-hydroxy-2-methyl-2-(E)-butenyl 4-diphosphate + H+ + NADH -> H2O + Isopentenyl diphosphate + NAD+  (cytosol)
   Genes: WP_001166428.1 or SA26_RS23860

13. geranylgeranyltranstransferase, EC 2.5.1.81
   2-trans,6-trans,10-trans-geranylgeranyl diphosphate(3-) + Isopentenyl diphosphate -> all-trans-Pentaprenyl diphosphate + Diphosphate  (cytosol)
   Genes: WP_001047354.1 or SA26_RS07625

14. trans-pentaprenyltranstransferase, EC 2.5.1.90
   Isopentenyl diphosphate + all-trans-Pentaprenyl diphosphate -> all-trans-Hexaprenyl diphosphate + Diphosphate  (cytosol)
   Genes: WP_001047354.1 or SA26_RS07625

15. trans-hexaprenyltranstransferase, EC 2.5.1.30
   all-trans-Hexaprenyl diphosphate + Isopentenyl diphosphate -> all-trans-Heptaprenyl diphosphate + Diphosphate  (cytosol)
   Genes: SA26_RS07625 or WP_001047354.1

16. all-trans-Heptaprenyltransferase, EC 2.5.1.90
   all-trans-Heptaprenyl diphosphate + Isopentenyl diphosphate -> all-trans-Octaprenyl diphosphate + Diphosphate  (cytosol)
   Genes: SA26_RS07625 or WP_001047354.1

17. isopentenyl-diphosphateNAD(P)+ oxidoreductase, EC 1.17.1.2
   1-hydroxy-2-methyl-2-(E)-butenyl 4-diphosphate + H+ + NADPH -> H2O + Isopentenyl diphosphate + NADP+  (cytosol)
   Genes: WP_001166428.1 or SA26_RS23860

18. S-prenyl-L-cysteine:oxygen oxidoreductase
   H2O + O2 + Prenyl-L-cysteine -> L-cysteine + Hydrogen peroxide + Prenal  (cytosol)
   Genes: WP_000051466.1

19. solanesyl-diphosphate:4-hydroxybenzoate nonaprenyltransferase
   4-hydroxybenzoate + all-trans-Nonaprenyl diphosphate; solanesyl diphosphate <-> Nonaprenyl-4-hydroxybenzoate + Diphosphate  (cytosol)
   Genes: SA26_RS13425

Genes: SA26_RS13230, SA26_RS13425, WP_001166428.1, SA26_RS23860, SA26_RS09885, WP_000811905.1, 1265681.3.3261.peg, WP_001047354.1, SA26_RS07625, SA26_RS15825, SA26_RS08060, WP_001219244.1, SA26_RS18730, SA26_RS18735, WP_000741640.1, WP_000139636.1, SA26_RS12015, WP_000051466.1

Subsystem: Terpenoid backbone biosynthesis